One subsystem of AGORA2 Escherichia coli EC4402, a genome-scale metabolic model of Escherichia coli EC4402, version 2.01: 24 reactions and 36 genes.

reaction | equation | compartment | EC | gene rule | PMID
aconitase (half-reaction A, Citrate hydro-lyase) | Citrate ⇌ cis-Aconitate + Water | cytosol | 4.2.1.3 | ECEC4402_RS01235 or (ECEC4402_RS10235 and ECEC4402_RS10235) | -
aconitase (half-reaction B, Isocitrate hydro-lyase) | cis-Aconitate + Water ⇌ Isocitrate | cytosol | 4.2.1.3 | ECEC4402_RS01235 or (ECEC4402_RS10235 and ECEC4402_RS10235) | -
isocitrate dehydrogenase NAD irreversible | Isocitrate + Nicotinamide adenine dinucleotide → 2-Oxoglutarate + Carbon dioxide + Nicotinamide adenine dinucleotide - reduced | cytosol | - | - | -
2-oxoglutarate dehydrogenase | 2-Oxoglutarate + proton + Thiamine diphosphate → 3-Carboxy-1-hydroxypropyl-ThPP + Carbon dioxide | cytosol | 1.2.4.2 | 1005530.3.214_13.peg or 1005530.3.851_11.peg or 1005530.3.852_12.peg | -
3-Carboxy-1-hydroxypropyl-ThPP:lipoamide | 3-Carboxy-1-hydroxypropyl-ThPP + lipoamide ⇌ S-Succinyldihydrolipoamide + Thiamine diphosphate | cytosol | 1.2.4.2 | 1005530.3.214_13.peg or 1005530.3.851_11.peg or 1005530.3.852_12.peg | -
Isocitrate Dehydrogenase (NADP) | Isocitrate + Nicotinamide adenine dinucleotide phosphate → 2-Oxoglutarate + Carbon dioxide + Nicotinamide adenine dinucleotide phosphate - reduced | cytosol | 1.1.1.42 | 1005530.3.1567_7.peg | -
Isocitrate lyase | Isocitrate → glyoxylate + Succinate | cytosol | 4.1.3.1 | 1005530.3.4795_41.peg | -
succinate dehydrogenase | Flavin adenine dinucleotide oxidized + Succinate → Flavin adenine dinucleotide reduced + Fumarate | cytosol | - | - | -
fumarate reductase | Fumarate + Menaquinol 8 → Menaquinone 8 + Succinate | cytosol | 1.3.99.1 | 1005530.3.4962_26.peg or 1005530.3.4963_24.peg | -
succinate dehydrogenase (irreversible) (menaquinone8) | Menaquinone 8 + Succinate → Fumarate + Menaquinol 8 | cytosol | - | 1005530.3.846_29.peg or 1005530.3.847_33.peg | -
fumarate reductase | 2-Demethylmenaquinol 8 + Fumarate → 2-Demethylmenaquinone 8 + Succinate | cytosol | 1.3.99.1 | 1005530.3.4962_26.peg or 1005530.3.4963_24.peg | -
succinate dehydrogenase (irreversible) | Ubiquinone-8 + Succinate → Fumarate + Ubiquinol-8 | cytosol | 1.3.5.2 | 1005530.3.846_29.peg or 1005530.3.847_33.peg | -
fumarate reductase | Fumarate + Ubiquinol-8 → Ubiquinone-8 + Succinate | cytosol | 1.3.99.1 | - | -
succinyl-CoA synthetase (ADP-forming) | ATP + Coenzyme A + Succinate ⇌ ADP + hydrogenphosphate + Succinyl-CoA | cytosol | 6.2.1.5 | 1005530.3.853_21.peg or 1005530.3.854_20.peg | -
succinyl-CoA:enzyme N6-(dihydrolipoyl)lysine S-succinyltransferase, irreversible | dihydrolipoamide + Succinyl-CoA → S-Succinyldihydrolipoamide + Coenzyme A | cytosol | - | 1005530.3.214_13.peg or 1005530.3.851_11.peg or 1005530.3.852_12.peg | -
Fumarase | Fumarate + Water ⇌ L-malate | cytosol | 4.2.1.2 | 1005530.3.2100_36.peg or 1005530.3.2101_34.peg or 1005530.3.4932_35.peg or 1005530.3.4949_36.peg or 1005530.3.858_37.peg | -
(S)-Malate:FAD oxidoreductase, irreversible | Flavin adenine dinucleotide oxidized + L-malate → Flavin adenine dinucleotide reduced + Oxaloacetate | cytosol | - | ECEC4402_RS16490 or WP_000758066.1 | -
Malate Dehydrogenase | L-malate + Nicotinamide adenine dinucleotide ⇌ proton + Nicotinamide adenine dinucleotide - reduced + Oxaloacetate | cytosol | 1.1.1.299, 1.1.1.37 | 1005530.3.3957_38.peg | -
ITP oxaloacetate carboxy lyase adding ITP phosphoenolpyruvate forming, irreversible | ITP(3-) + Oxaloacetate → Carbon dioxide + IDP(3-) + Phosphoenolpyruvate | cytosol | - | ECEC4402_RS24435 | -
Oxaloacetate synthase, reversible | Citrate + Coenzyme A + proton ⇌ Acetyl-CoA + Water + Oxaloacetate | cytosol | 2.3.3.1, 2.3.3.3, 4.1.3.7 | 1005530.3.843.peg | -
phosphoenolpyruvate carboxykinase | ATP + Oxaloacetate → ADP + Carbon dioxide + Phosphoenolpyruvate | cytosol | 4.1.1.49 | ECEC4402_RS22970 | -
malic enzyme (NAD) | L-malate + Nicotinamide adenine dinucleotide → Carbon dioxide + Nicotinamide adenine dinucleotide - reduced + Pyruvate | cytosol | 1.1.1.38 | WP_000433455.1 or ECEC4402_RS11115 | -
Citrate Lyase | Citrate → Acetate + Oxaloacetate | cytosol | 4.1.3.6 | ECEC4402_RS04105 or ECEC4402_RS04100 or ECEC4402_RS04110 | -
succinate dehyrdogenase | Flavin adenine dinucleotide reduced + Ubiquinone-8 ⇌ Flavin adenine dinucleotide oxidized + Ubiquinol-8 | cytosol | 1.3.99.1 | ((ECEC4402_RS04625 or ECEC4402_RS27605) and (ECEC4402_RS27610 or WP_000775540.1 or ECEC4402_RS04620)) or ECEC4402_RS04610 or ECEC4402_RS04615 | -

Genes: 1005530.3.214_13.peg, 1005530.3.851_11.peg, 1005530.3.852_12.peg, ECEC4402_RS01235, ECEC4402_RS10235, ECEC4402_RS04105, ECEC4402_RS04100, ECEC4402_RS04110, 1005530.3.4962_26.peg, 1005530.3.4963_24.peg, 1005530.3.2100_36.peg, 1005530.3.2101_34.peg, 1005530.3.4932_35.peg, 1005530.3.4949_36.peg, 1005530.3.858_37.peg, 1005530.3.1567_7.peg, 1005530.3.4795_41.peg, ECEC4402_RS16490, WP_000758066.1, 1005530.3.3957_38.peg, WP_000433455.1, ECEC4402_RS11115, ECEC4402_RS24435, 1005530.3.843.peg, ECEC4402_RS22970, ECEC4402_RS04625, ECEC4402_RS27605, ECEC4402_RS27610, WP_000775540.1, ECEC4402_RS04620, ECEC4402_RS04610, ECEC4402_RS04615, 1005530.3.846_29.peg, 1005530.3.847_33.peg, 1005530.3.853_21.peg, 1005530.3.854_20.peg

Subsystem: Citric acid cycle